One subsystem of 2702.507 (emmamglass/bacterialvaginosis_interactions), a genome-scale metabolic model of Gardnerella vaginalis: 9 reactions and 6 genes.
The model file names no subsystems; reactions are grouped by the subsystem or pathway that their identifiers have in BiGG, VMH, KEGG or MetaCyc, so a group may be only a fragment of its pathway.
Identifiers like mtho:MOTHE_c13140 are KEGG genes, often of other species, which seem to stand in for this genome's matching genes.

- 1-Hydroxy-2-methyl-2-butenyl 4-diphosphate + NADH + H+ → H2O + NAD + DMAPP in the cytosol. (E)-4-hydroxy-3-methylbut-2-en-1-yl diphosphate reductase (EC 1.17.1.2), encoded by mtho:MOTHE_c13140.
- Isopentenyldiphosphate ⇌ DMAPP in the cytosol. Isopentenylpyrophosphate Isomerase (EC 5.3.3.2), encoded by gvg:HMPREF0421_21151.
- Isopentenyldiphosphate + DMAPP → PPi + H+ + Geranyldiphosphate in the cytosol. (2E,6E)-farnesyl diphosphate synthetase (EC 2.5.1.1), encoded by gvh:HMPREF9231_0947.
- Geranyldiphosphate + Isopentenyldiphosphate → Farnesyldiphosphate + PPi + H+ in the cytosol. (2E,6E)-farnesyl diphosphate synthase (EC 2.5.1.10), encoded by gvh:HMPREF9231_0947.
- Isopentenyldiphosphate + Farnesyldiphosphate → Geranylgeranyl diphosphate + PPi + H+ in the cytosol. Trans,Trans-Farnesyl-Diphosphate:Isopentenyl-Diphosphate Farnesyltranstransferase (EC 2.5.1.29), encoded by gvh:HMPREF9231_0947.
- NADPH + H+ + 1-Hydroxy-2-methyl-2-butenyl 4-diphosphate → H2O + NADP + Isopentenyldiphosphate in the cytosol. (E)-4-hydroxy-3-methylbut-2-en-1-yl diphosphate reductase (EC 1.17.1.2), encoded by mtho:MOTHE_c13140.
- 7 Isopentenyldiphosphate + trans,trans,cis-Geranylgeranyl diphosphate → Bactoprenyl diphosphate + 7 PPi + 7 H+ in the cytosol. Di-Trans,Poly-Cis-Decaprenyl-Diphosphate:Isopentenyl-Diphosphate (EC 2.5.1.31), encoded by gvg:HMPREF0421_20508.
- Mevalonic acid + 2 NAD + CoA ⇌ 2 NADH + 2 H+ + HMG-CoA in the cytosol. Hydroxymethylglutaryl-Coa Reductase (EC 1.1.1.88), encoded by gvg:HMPREF0421_21108.
- 5-diphosphomevalonate + ATP → Isopentenyldiphosphate + ADP + Phosphate + CO2 in the cytosol. Atp:(R)-5-Diphosphomevalonate Carboxy-Lyase (Adding Atp; Isopentenyl-Diphosphate-Forming) (EC 4.1.1.33), encoded by gvg:HMPREF0421_21152.

Genes: gvg:HMPREF0421_20508, gvg:HMPREF0421_21151, mtho:MOTHE_c13140, gvg:HMPREF0421_21108, gvh:HMPREF9231_0947, gvg:HMPREF0421_21152

Subsystem: Terpenoid backbone biosynthesis